Cardiolipin Biosynthesis CL(15:0/a-15:0/20:0/a-21:0) (PW306078)

Organism: Mus musculus
Category: Metabolic
Propagated by homology from PW224105

Description
Cardiolipin (CL) is an important component of the inner mitochondrial membrane where it constitutes about 20% of the total lipid composition. It is essential for the optimal function of numerous enzymes that are involved in mitochondrial energy metabolism (Wikipedia). Cardiolipin biosynthesis occurs mainly in the mitochondria, but there also exists an alternative synthesis route for CDP-diacylglycerol that takes place in the endoplasmic reticulum. This second route may supplement this pathway. All membrane-localized enzymes are coloured dark green in the image. First, dihydroxyacetone phosphate (or glycerone phosphate) from glycolysis is used by the cytosolic enzyme glycerol-3-phosphate dehydrogenase [NAD(+)] to synthesize sn-glycerol 3-phosphate. Second, the mitochondrial outer membrane enzyme glycerol-3-phosphate acyltransferase esterifies an acyl-group to the sn-1 position of sn-glycerol 3-phosphate to form 1-acyl-sn-glycerol 3-phosphate (lysophosphatidic acid or LPA). Third, the enzyme 1-acyl-sn-glycerol-3-phosphate acyltransferase converts LPA into phosphatidic acid (PA or 1,2-diacyl-sn-glycerol 3-phosphate) by esterifying an acyl-group to the sn-2 position of the glycerol backbone. PA is then transferred to the inner mitochondrial membrane to continue cardiolipin synthesis. Fourth, magnesium-dependent phosphatidate cytidylyltransferase catalyzes the conversion of PA into CDP-diacylglycerol. Fifth, CDP-diacylglycerol--glycerol-3-phosphate 3-phosphatidyltransferase synthesizes phosphatidylglycerophosphate (PGP). Sixth, phosphatidylglycerophosphatase and protein-tyrosine phosphatase dephosphorylates PGP to form phosphatidylglycerol (PG). Last, cardiolipin synthase catalyzes the synthesis of cardiolipin by transferring a phosphatidyl group from a second CDP-diacylglycerol to PG. It requires a divalent metal cation cofactor.

Reactions among these elements
1. Dihydroxyacetone phosphate + NADH => Glycerol 3-phosphate + NAD; enzyme: Glycerol-3-phosphate dehydrogenase [NAD(+)], cytoplasmic (Gpd1)
2. CDP-DG(15:0/15:0) + Glycerol 3-phosphate => PGP(15:0/15:0) + Cytidine monophosphate; enzyme: CDP-diacylglycerol--glycerol-3-phosphate 3-phosphatidyltransferase, mitochondrial

Proteins
Glycerol-3-phosphate dehydrogenase [NAD(+)], cytoplasmic (Gpd1, P13707); Glycerol-3-phosphate dehydrogenase [NAD(+)], cytoplasmic (Gpd1, Q5DTS5); 1-Acyl-sn-glycerol-3-phosphate acyltransferase epsilon (Agpat5, Q9D1E8); 1-acyl-sn-glycerol-3-phosphate acyltransferase epsilon (Agpat5, Q8CGN6); Phosphatidate cytidylyltransferase 2 (Cds2, Q99L43); Phosphatidate cytidylyltransferase 2 (Cds2, Q6NSU1); CDP-diacylglycerol--glycerol-3-phosphate 3-phosphatidyltransferase, mitochondrial (Pgs1, Q8BHF7); CDP-diacylglycerol--glycerol-3-phosphate 3-phosphatidyltransferase, mitochondrial (Pgs1, Q8R4R7); Phosphatidylglycerophosphatase and protein-tyrosine phosphatase 1 (Ptpmt1, Q66GT5); Phosphatidylglycerophosphatase and protein-tyrosine phosphatase 1 (Ptpmt1, Q9D622); Glycerol-3-phosphate acyltransferase; Cardiolipin synthase

Genes in the diagram
Gpam, Crls1

Metabolites
CDP-DG(15:0/15:0); Coenzyme A; Cytidine monophosphate; Cytidine triphosphate; Dihydroxyacetone phosphate; Glycerol 3-phosphate; Hydrogen Ion; LysoPA(15:0/0:0); NAD; NADH; Oleoyl-CoA; PA(15:0/15:0); PG(16:0/16:0); PGP(15:0/15:0); Phosphate; Pyrophosphate; Tetradecanoyl-CoA ; Water